# Cardiolipin Biosynthesis CL(14:0/14:1(9Z)/14:1(11Z)/22:1(11Z)) (PW008478)

Organism: Saccharomyces cerevisiae S288C
Source: YMDB

## Proteins
Probable 1-acyl-sn-glycerol-3-phosphate acyltransferase (SLC1, YDL052C, P33333); Glycerol-3-phosphate O-acyltransferase 1 (GPT1, YBL011W, P32784); Glycerol-3-phosphate O-acyltransferase 2 (GPT2, YKR067W, P36148); Lysophospholipid acyltransferase (ALE1, YOR175C, Q08548); CDP-diacylglycerol--glycerol-3-phosphate 3-phosphatidyltransferase (PGS1, YCL004W, P25578); Phosphatidate cytidylyltransferase (CDS1, YBR029C, P38221); Cardiolipin synthase (CRD1, YDL142C, Q07560); Lipase 5 (TGL5, YOR081C, Q12043); Lipase 4 (TGL4, YKR089C, P36165); Phosphatidylglycerophosphatase GEP4, mitochondrial (GEP4, YHR100C, P38812); Taz1p (N1NWI7); Cld1p (N1P9W4); Mitochondrial distribution and morphology protein 35 (MDM35, YKL053C-A, O60200); Mitochondrial distribution and morphology protein 10 (MDM10, YAL010C, P18409); Maintenance of mitochondrial morphology protein 1 (MMM1, YLL006W, P41800); Mitochondrial distribution and morphology protein 34 (MDM34, YGL219C, P53083); Phosphatidate cytidylyltransferase, mitochondrial (TAM41, YGR046W, P53230); Protein UPS1, mitochondrial (UPS1, YLR193C, Q05776); Lysophosphatidic acid:oleoyl-CoA acyltransferase 1 (LOA1, YPR139C, Q06508); Mitochondrial distribution and morphology protein 12 (MDM12, YOL009C, Q92328)

## Metabolites
Coenzyme A; Glycerol 3-phosphate; Pyrophosphate; LPA(16:0/0:0); Cytidine triphosphate; Palmityl-CoA; Dihydroxyacetone phosphate; Cytidine monophosphate; NADPH; NADP; hexadec-2-enoyl-CoA; palmitoyl-CoA; hydron; water; phosphate; PA(16:0/16:1(9Z)); CL(14:0/14:1(9Z)/14:1(11Z)/22:1(11Z)); 1-MLCL(0:0/16:0/16:0/16:0); 2-MLCL(16:0/16:0/16:0/0:0); CDP-DG(14:0/14:1(9Z)); CDP-DG(16:0/16:0); PA(14:0/14:1(9Z)); PGP(16:0/16:0); PG(16:0/16:0); Glycerone phosphate

## Reactions of these enzymes among the pathway's metabolites
1. CDP-DG(16:0/16:0) + Glycerol 3-phosphate => PGP(16:0/16:0) + hydron + Cytidine monophosphate; enzyme: CDP-diacylglycerol--glycerol-3-phosphate 3-phosphatidyltransferase (PGS1)
2. PGP(16:0/16:0) + water => phosphate + PG(16:0/16:0); enzyme: Phosphatidylglycerophosphatase GEP4, mitochondrial (GEP4)
3. PG(16:0/16:0) + CDP-DG(16:0/16:0) => Cytidine monophosphate + Hydrogen Ion + CL(14:0/14:1(9Z)/14:1(11Z)/22:1(11Z)); enzyme: Cardiolipin synthase (CRD1)
4. CL(14:0/14:1(9Z)/14:1(11Z)/22:1(11Z)) => 1-MLCL(0:0/16:0/16:0/16:0); enzyme: Cld1p (N1P9W4)
5. PA(14:0/14:1(9Z)) + Hydrogen Ion + Cytidine triphosphate => Pyrophosphate + CDP-DG(14:0/14:1(9Z)); enzyme: Phosphatidate cytidylyltransferase (CDS1), Phosphatidate cytidylyltransferase, mitochondrial (TAM41)
6. CDP-DG(14:0/14:1(9Z)) + Glycerol 3-phosphate => PGP(16:0/16:0) + Hydrogen Ion + Cytidine monophosphate; enzyme: CDP-diacylglycerol--glycerol-3-phosphate 3-phosphatidyltransferase (PGS1)
7. 2-MLCL(16:0/16:0/16:0/0:0) => CL(14:0/14:1(9Z)/14:1(11Z)/22:1(11Z)); enzyme: Taz1p (N1NWI7)